One subsystem of Path2Models BMID000000141628, a genome-scale metabolic model of Corynebacterium diphtheriae (strain HC01): 30 reactions and 33 genes.
The model assigns no subsystems; reactions are grouped by the KEGG pathway of their KEGG reaction, so a group may be only a fragment of its pathway. Arrows are two-way because the pipeline did not curate directions.

- L-argininium(1+) + fumarate(2-) <=> (N(omega)-L-arginino)succinate(1-) in the intracellular. 2-(Nomega-L-arginino)succinate arginine-lyase (fumarate-forming) (EC 4.3.2.1), encoded by CDHC01_1103 or MetaCyc_GHQ6_1132_MONOMER. KEGG R01086.
- H(+) + diphosphate(3-) + AMP + (N(omega)-L-arginino)succinate(1-) <=> L-citrulline zwitterion + ATP + L-aspartate(1-) in the intracellular. L-Citrulline:L-aspartate ligase (AMP-forming) (EC 6.3.4.5), encoded by CDHC01_1102 or MetaCyc_GHQ6_1131_MONOMER. KEGG R01954.
- H(+) + L-citrulline zwitterion + phosphate <=> L-ornithinium(1+) + carbamoyl phosphate(2-) in the intracellular. Carbamoyl-phosphate:L-ornithine carbamoyltransferase (EC 2.1.3.3), encoded by CDHC01_1100 or MetaCyc_GHQ6_1129_MONOMER. KEGG R01398.
- L-ornithinium(1+) + N-acetyl-L-glutamate(2-) <=> N(2)-acetyl-L-ornithine zwitterion + L-glutamate in the intracellular. N2-Acetyl-L-ornithine:L-glutamate N-acetyltransferase (EC 2.3.1.35), encoded by CDHC01_1097 or MetaCyc_GHQ6_1126_MONOMER. KEGG R02282.
- H2O + N(2)-acetyl-L-ornithine zwitterion <=> L-ornithinium(1+) + acetate in the intracellular. N2-Acetyl-L-ornithine amidohydrolase (EC 3.5.1.14, 3.5.1.16), encoded by CDHC01_1097 or MetaCyc_GHQ6_403_MONOMER. KEGG R00669.
- 2-oxoglutarate + N(2)-acetyl-L-ornithine zwitterion <=> 2-acetamido-5-oxopentanoate + L-glutamate in the intracellular. N2-Acetyl-L-ornithine:2-oxoglutarate aminotransferase (EC 2.6.1.11), encoded by MetaCyc_GHQ6_1128_MONOMER. KEGG R02283.
- H(+) + N-acetyl-L-gamma-glutamyl phosphate(3-) + NADPH <=> 2-acetamido-5-oxopentanoate + NADP(+) + phosphate in the intracellular. N-acetyl-L-glutamate-5-semialdehyde:NADP+ 5-oxidoreductase (phosphrylating) (EC 1.2.1.38), encoded by CDHC01_1096 or MetaCyc_GHQ6_1125_MONOMER. KEGG R03443.
- H2O + NADP(+) + L-glutamate <=> H(+) + NH4(+) + 2-oxoglutarate + NADPH in the intracellular. L-Glutamate:NADP+ oxidoreductase (deaminating) (EC 1.4.1.13, 1.4.1.2, 1.4.1.3, 1.4.1.4), encoded by CDHC01_1484 or MetaCyc_GHQ6_1522_MONOMER. KEGG R00248.
- H2O + NAD(+) + L-glutamate <=> H(+) + NADH(2-) + NH4(+) + 2-oxoglutarate in the intracellular. L-glutamate:NAD+ oxidoreductase (deaminating) (EC 1.4.1.2, 1.4.1.3, 1.4.1.4), encoded by CDHC01_1484. KEGG R00243.
- H(+) + H(+) + NADH(2-) + (S)-1-pyrroline-5-carboxylate <=> L-proline + NAD(+) in the intracellular. L-Proline:NAD+ 5-oxidoreductase (EC 1.5.1.2, 1.5.99.8), encoded by CDHC01_0334. KEGG R01248.
- H(+) + H(+) + NADH(2-) + 1-pyrroline-3-hydroxy-5-carboxylate <=> NAD(+) + trans-4-hydroxy-L-proline zwitterion in the intracellular. trans-4-Hydroxy-L-proline:NAD+ 5-oxidoreductase (EC 1.5.1.12, 1.5.1.2), encoded by CDHC01_0334. KEGG R03291.
- H(+) + H(+) + NADPH + 1-pyrroline-3-hydroxy-5-carboxylate <=> NADP(+) + trans-4-hydroxy-L-proline zwitterion in the intracellular. trans-4-Hydroxy-L-proline:NADP+ 5-oxidoreductase (EC 1.5.1.12, 1.5.1.2), encoded by CDHC01_0334. KEGG R03293.
- H(+) + FADH2 + 1-pyrroline-3-hydroxy-5-carboxylate <=> trans-4-hydroxy-L-proline zwitterion + FAD in the intracellular. trans-4-Hydroxy-L-proline:(acceptor) oxidoreductase (EC 1.5.-.-, 1.5.1.12, 1.5.99.8), encoded by CDHC01_0334. KEGG R03295.
- 2 H(+) + (S)-1-pyrroline-5-carboxylate + NADPH <=> L-proline + NADP(+) in the intracellular. L-Proline:NADP+ 5-oxidoreductase (EC 1.5.1.2), encoded by CDHC01_0334 or MetaCyc_GHQ6_348_MONOMER. KEGG R01251.
- H(+) + L-gamma-glutamyl phosphate(2-) + NADPH <=> L-glutamic 5-semialdehyde zwitterion + NADP(+) + phosphate in the intracellular. L-glutamate-5-semialdehyde:NADP+ 5-oxidoreductase (phosphorylating) (EC 1.2.1.41), encoded by CDHC01_1710 or MetaCyc_GHQ6_1750_MONOMER. KEGG R03313.
- H(+) + H2O + (S)-1-pyrroline-5-carboxylate <=> L-glutamic 5-semialdehyde zwitterion in the intracellular. R03314, no gene assigned. KEGG R03314.
- H(+) + AH2 + (S)-1-pyrroline-5-carboxylate <=> L-proline + an oxidized electron acceptor in the intracellular. L-proline:(acceptor) oxidoreductase (EC 1.5.99.8), encoded by CDHC01_0334. KEGG R01253.
- 2 H(+) + NADH(2-) + 4-acetamidobutanoate <=> 4-acetamidobutanal + H2O + NAD(+) in the intracellular. N4-Acetylaminobutanal:NAD+ oxidoreductase (EC 1.2.1.3), encoded by MetaCyc_GHQ6_2064_MONOMER or MetaCyc_GHQ6_2278_MONOMER. KEGG R05050.
- 2 H(+) + NADH(2-) + N-(3-carboxylatopropanoyl)-L-glutamate(3-) <=> N-succinyl-L-glutamic 5-semialdehyde(2-) + H2O + NAD(+) in the intracellular. N-succinyl-L-glutamate 5-semialdehyde:NAD+ oxidoreductase (EC 1.2.1.71), encoded by MetaCyc_GHQ6_2064_MONOMER or MetaCyc_GHQ6_2278_MONOMER. KEGG R05049.
- H(+) + L-glutamine zwitterion + ADP + phosphate <=> NH4(+) + ATP + L-glutamate in the intracellular. L-Glutamate:ammonia ligase (ADP-forming) (EC 6.3.1.2), encoded by CDHC01_1580 or CDHC01_1607 or MetaCyc_GHQ6_1617_MONOMER or MetaCyc_GHQ6_1644_MONOMER. KEGG R00253.
- H(+) + CoA + N-acetyl-L-glutamate(2-) <=> acetyl-CoA(4-) + L-glutamate in the intracellular. acetyl-CoA:L-glutamate N-acetyltransferase (EC 2.1.4.1, 2.3.1.1), encoded by CDHC01_1097 or MetaCyc_GHQ6_1126_MONOMER. KEGG R00259.
- ATP + L-glutamate <=> L-gamma-glutamyl phosphate(2-) + ADP in the intracellular. ATP:L-glutamate 5-phosphotransferase (EC 2.7.2.11), encoded by CDHC01_1711 or MetaCyc_GHQ6_1751_MONOMER. KEGG R00239.
- H2O + L-glutamine zwitterion <=> NH4(+) + L-glutamate in the intracellular. L-Glutamine amidohydrolase (EC 1.4.1.13, 1.4.7.1, 3.5.1.2, 3.5.1.38, 4.3.3.6, 6.3.5.4, 6.3.5.5), encoded by CDHC01_1580 or CDHC01_1607 or MetaCyc_GHQ6_1293_MONOMER or MetaCyc_GHQ6_1294_MONOMER or MetaCyc_GHQ6_1603_MONOMER. KEGG R00256.
- 3 H(+) + carbamoyl phosphate(2-) + 2 ADP + phosphate <=> CO(2) + NH4(+) + H2O + 2 ATP in the intracellular. Carbon-dioxide:ammonia ligase (ADP-forming,carbamate-phosphorylating) (EC 6.3.4.16), encoded by MetaCyc_GHQ6_1293_MONOMER or MetaCyc_GHQ6_1294_MONOMER. KEGG R00149.
- 2 H(+) + carbamoyl phosphate(2-) + ADP <=> CO(2) + NH4(+) + ATP in the intracellular. ATP:carbamate phosphotransferase (EC 2.7.2.2), no gene assigned. KEGG R00150.
- dioxygen + L-argininium(1+) <=> CO(2) + H2O + 4-guanidiniumylbutanamide(1+) in the intracellular. L-Arginine:oxygen 2-oxidoreductase (decarboxylating) (EC 1.13.12.1), no gene assigned. KEGG R00559.
- H2O + 4-guanidiniumylbutanamide(1+) <=> 4-guanidinobutanoic acid zwitterion + NH4(+) in the intracellular. 4-Guanidinobutanamide amidohydrolase (EC 3.5.1.4), encoded by MetaCyc_GHQ6_2196_MONOMER. KEGG R03180.
- urea + 4-aminobutanoate <=> 4-guanidinobutanoic acid zwitterion + H2O in the intracellular. 4-Guanidinobutanoate amidinohydrolase (EC 3.5.3.7), no gene assigned. KEGG R01990.
- ATP + N-acetyl-L-glutamate(2-) <=> N-acetyl-L-gamma-glutamyl phosphate(3-) + ADP in the intracellular. ATP:N-acetyl-L-glutamate 5-phosphotransferase (EC 2.7.2.8), encoded by CDHC01_1098 or MetaCyc_GHQ6_1127_MONOMER. KEGG R02649.
- pyruvate + glyoxylate <=> D-4-hydroxy-2-oxoglutarate in the intracellular. D-4-Hydroxy-2-oxoglutarate glyoxylate-lyase (EC 4.1.1.3, 4.1.2.14, 4.1.3.16), encoded by CDHC01_0674. KEGG R00471.

Subsystem: Arginine and proline metabolism